Nicotinate and nicotinamide metabolism in Lactobacillus paragasseri JV-V03
Subsystem of 525326.3 (emmamglass/ProbioticsAndWomensHealth), a genome-scale metabolic model of Lactobacillus paragasseri JV-V03. It holds 11 reactions and 13 genes.
The model file names no subsystems; reactions are grouped by the subsystem or pathway that their identifiers have in BiGG, VMH, KEGG or MetaCyc, so a group may be only a fragment of its pathway.
Gene identifiers with a prefix, such as gdj:Gdia_1083, appear to be sequence matches in KEGG and can belong to other species.

1. Atp:Nicotinamide-Nucleotide Adenylyltransferase, Nucleus, EC 2.7.7.1, 2.7.7.18
   Nicotinate ribonucleotide + ATP -> Deamido-NAD + PPi  (cytosol)
   Genes: gdj:Gdia_1083 or scq:SCULI_v1c07160 or smf:Smon_0517 or lpw:LpgJCM5343_14010

2. Nad(+) Synthetase, EC 6.3.1.5, 6.3.5.1
   ATP + NH3 + Deamido-NAD -> NAD + PPi + AMP + 2 H+  (cytosol)
   Genes: lga:LGAS_1527

3. Nicotinate Phosphoribosyltransferase, EC 2.4.2.11
   PPi + Nicotinate ribonucleotide <-> Niacin + PRPP  (cytosol)
   Genes: aaxa:NCTC10138_01451 or lga:LGAS_1528

4. Nicotinamidase, EC 3.5.1.19, 3.5.1.4
   H2O + Nicotinamide <-> NH3 + Niacin  (cytosol)
   Genes: tep:TepRe1_1603

5. Nicotinate D-ribonucleotide phosphohydrolase, EC 3.1.3.5
   H2O + Nicotinate ribonucleotide -> Nicotinate D-ribonucleoside + Phosphate  (cytosol)
   Genes: fpla:A4U99_16375 or gwc:GWCH70_2912

6. Rxnbwi-19.X, EC 2.7.1.23
   ATP + NAD <-> NADP + ADP + H+  (cytosol)
   Genes: lga:LGAS_1353

7. Atp:Nicotinamide-Nucleotide Adenylyltransferase, Nucleus, EC 2.7.7.1, 2.7.7.18
   Nicotinamide ribonucleotide + ATP <-> NAD + PPi  (cytosol)
   Genes: gdj:Gdia_1083 or scq:SCULI_v1c07160 or smf:Smon_0517 or lpw:LpgJCM5343_14010

8. N-ribosylnicotinamide ribohydrolase, EC 3.2.2.-, 3.2.2.1
   N-Ribosylnicotinamide + H2O -> Nicotinamide + beta-D-Ribofuranose + H+  (cytosol)
   Genes: lpw:LpgJCM5343_11000 or lga:LGAS_0558

9. Nicotinamide D-Ribonucleotide Phosphoribohydrolase, EC 3.2.2.14
   H2O + Nicotinamide ribonucleotide <-> H+ + Nicotinamide + alpha-D-Ribose 5-phosphate  (cytosol)

10. Nicotinamide ribonucleotide phosphohydrolase, EC 3.1.3.5
   H2O + Nicotinamide ribonucleotide <-> Phosphate + N-Ribosylnicotinamide  (cytosol)
   Genes: fpla:A4U99_16375 or gwc:GWCH70_2912

11. ATP:N-ribosylnicotinamide 5'-phosphotransferase, EC 2.7.1.22
   ATP + N-Ribosylnicotinamide <-> ADP + H+ + Nicotinamide ribonucleotide  (cytosol)
   Genes: smf:Smon_0517